AGORA2 Cutibacterium acnes HL046PA2: Others
Organism: Cutibacterium acnes HL046PA2
4 reactions and 14 genes.

reaction | equation | compartment | EC | gene rule | PMID
AGSTOR: NADH:asparagusate oxidoreductase | Asparagusate + proton + Nicotinamide adenine dinucleotide - reduced <=> 3-Mercapto-2-mercaptomethylpropanoate + Nicotinamide adenine dinucleotide | cytosol | - | WP_002517098.1 | -
PRODTHLOX: NADPH protein-disulfide oxidoreductase | Nicotinamide adenine dinucleotide phosphate + Protein dithiol <=> proton + Nicotinamide adenine dinucleotide phosphate - reduced + Protein disulfide | cytosol | - | HMPREF9593_RS10805 or HMPREF9593_RS00530 or HMPREF9593_RS03445 or HMPREF9593_RS07075 or HMPREF9593_RS04250 or HMPREF9593_RS08200 or HMPREF9593_RS03045 or HMPREF9593_RS04205 or HMPREF9593_RS10225 | -
TPRDPCOAS: triphosphoribosyl-dephospho-CoA synthase | ATP + Dephospho-CoA + proton <=> Adenine + 2-(5-triphosphoribosyl)-3-dephospho-CoA | cytosol | - | WP_002514629.1 or HMPREF9593_RS06130 or HMPREF9593_RS08620 | -
TRDOXOX: Peptide-methionine thioredoxin-disulfide S-oxidoreductase | Water + Peptide-L-methionine + Oxidized thioredoxin <=> Peptide-L-methionine (R)-S-oxide + Reduced thioredoxin | cytosol | - | HMPREF9593_RS05790 | -